A KEGG organism pathway
Organism: Acidocella sp. MX-AZ03 (Prokaryotes > Bacteria > Alphaproteobacteria > Acidocella)
Derived from the reference map by orthology, which does not show that the pathway is active here.

[Reaction sequence 1 (genes listed for only part of it)]
1) p-Xylene => 4-Methylbenzyl alcohol. Reaction R05288. No gene is listed for this step.
2) 4-Methylbenzyl alcohol => p-Tolualdehyde. 4-Methylbenzyl alcohol + NAD+ <=> p-Tolualdehyde + NADH + H+ (R05282, EC 1.1.1.90). Catalysed by aryl-alcohol dehydrogenase: GT370_03535.
3) p-Tolualdehyde => Toluate. p-Tolualdehyde + NADP+ + H2O <=> Toluate + NADPH + H+ (R05289, EC 1.2.1.28). Catalysed by benzaldehyde dehydrogenase (NAD): GT370_03530.
4) New starting compound: o-Xylene => 2-Methylbenzyl alcohol. Reaction R05442. No gene is listed for this step.
5) 2-Methylbenzyl alcohol => 2-Methylbenzaldehyde. 2-Methylbenzyl alcohol + NAD+ <=> 2-Methylbenzaldehyde + NADH + H+ (R05348, EC 1.1.1.90). Catalysed by aryl-alcohol dehydrogenase: GT370_03535.
6) 2-Methylbenzaldehyde => o-Toluate. 2-Methylbenzaldehyde + NADP+ + H2O <=> o-Toluate + NADPH + H+ (R05663, EC 1.2.1.28). Catalysed by benzaldehyde dehydrogenase (NAD): GT370_03530.
7) New starting compound: m-Xylene => 3-Methylbenzyl alcohol. Reaction R05443. No gene is listed for this step.
8) 3-Methylbenzyl alcohol => 3-Methylbenzaldehyde. 3-Methylbenzyl alcohol + NAD+ <=> 3-Methylbenzaldehyde + NADH + H+ (R05347, EC 1.1.1.90). Catalysed by aryl-alcohol dehydrogenase: GT370_03535.
9) 3-Methylbenzaldehyde => m-Methylbenzoate. 3-Methylbenzaldehyde + NADP+ + H2O <=> m-Methylbenzoate + NADPH + H+ (R05664, EC 1.2.1.28). Catalysed by benzaldehyde dehydrogenase (NAD): GT370_03530.

[Reaction sequence 2 (genes listed for only part of it)]
1) Toluene => Benzyl alcohol. Reaction R02550. No gene is listed for this step.
2) Benzyl alcohol => Benzaldehyde. Benzyl alcohol + NAD+ <=> Benzaldehyde + NADH + H+ (R01763, EC 1.1.1.90). Catalysed by aryl-alcohol dehydrogenase: GT370_03535.
3) Benzaldehyde => Benzoate. Benzaldehyde + NAD+ + H2O <=> Benzoate + NADH + H+ (R01419, EC 1.2.1.28). Catalysed by benzaldehyde dehydrogenase (NAD): GT370_03530.

[Further reactions]
- 2-Oxo-2,3-dihydrofuran-5-acetate => 3-Oxoadipate. 2-Oxo-2,3-dihydrofuran-5-acetate + H2O <=> 3-Oxoadipate (R02991, EC 3.1.1.24). Catalysed by 3-oxoadipate enol-lactonase: pcaD (GT370_14960).
- 3,4-Dihydroxybenzoate => 3-Carboxy-cis,cis-muconate. 3,4-Dihydroxybenzoate + Oxygen <=> 3-Carboxy-cis,cis-muconate (R01631, EC 1.13.11.3). Catalysed by protocatechuate 3,4-dioxygenase, alpha subunit: pcaG (GT370_14975); protocatechuate 3,4-dioxygenase, beta subunit: pcaH (GT370_14970).
- 3-Carboxy-cis,cis-muconate => 2-Carboxy-2,5-dihydro-5-oxofuran-2-acetate. 2-Carboxy-2,5-dihydro-5-oxofuran-2-acetate <=> 3-Carboxy-cis,cis-muconate (R03307, EC 5.5.1.2). Catalysed by 3-carboxy-cis,cis-muconate cycloisomerase: GT370_14980.
- 2-Carboxy-2,5-dihydro-5-oxofuran-2-acetate => 2-Oxo-2,3-dihydrofuran-5-acetate. 2-Carboxy-2,5-dihydro-5-oxofuran-2-acetate <=> 2-Oxo-2,3-dihydrofuran-5-acetate + CO2 (R03470, EC 4.1.1.44). Catalysed by 4-carboxymuconolactone decarboxylase: pcaC (GT370_14965).
- 3-Hydroxybenzaldehyde => 3-Hydroxybenzoate. 3-Hydroxybenzaldehyde + NAD+ + H2O <=> 3-Hydroxybenzoate + NADH + H+ (R07667, EC 1.2.1.28). Catalysed by benzaldehyde dehydrogenase (NAD): GT370_03530.
- epsilon-Caprolactone => 6-Hydroxyhexanoic acid. epsilon-Caprolactone + H2O <=> 6-Hydroxyhexanoic acid (R03751, EC 3.1.1.17). Catalysed by gluconolactonase: GT370_15055.
- 1-Hydroxymethylnaphthalene => 1-Naphthaldehyde. 1-Hydroxymethylnaphthalene + NAD+ <=> 1-Naphthaldehyde + NADH + H+ (R06917, EC 1.1.1.1). Catalysed by S-(hydroxymethyl)glutathione dehydrogenase / alcohol dehydrogenase: GT370_19870; alcohol dehydrogenase, propanol-preferring: adhP (GT370_19705).
- (2-Naphthyl)methanol => 2-Naphthaldehyde. (2-Naphthyl)methanol + NAD+ <=> 2-Naphthaldehyde + NADH + H+ (R06927, EC 1.1.1.1). Catalysed by S-(hydroxymethyl)glutathione dehydrogenase / alcohol dehydrogenase: GT370_19870; alcohol dehydrogenase, propanol-preferring: adhP.

The pathway described above: Degradation of aromatic compounds - Acidocella sp. MX-AZ03
KEGG pathway acim01220
Class: Pathway map
